Path2Models BMID000000141953: Reactions with no subsystem
Organism: Campylobacter jejuni subsp. jejuni serotype O:6 (strain 81116 / NCTC 11828)
19 reactions and 32 genes.

- AH2 + fumarate(2-) ⇌ succinate(2-) + an oxidized electron acceptor in the intracellular. succinate:acceptor oxidoreductase (EC 1.3.99.1), encoded by C8J_0383 or C8J_0384 or C8J_0385 or C8J_0412 or C8J_0413 or C8J_0414.
- H(+) + thioredoxin + trioxidosulfanidosulfate(1-) + O-acetyl-L-serine zwitterion ⇌ thioredoxin disulfide + acetate + L-cysteine zwitterion + HSO(3)(-) in the intracellular. O3-acetyl-L-serine:thiosulfate 2-amino-2-carboxyethyltransferase (reducing, L-cysteine-forming) (EC 2.5.1.47, 2.5.1.49, 4.2.99.8), encoded by C8J_0848.
- citrate ⇌ acetate + oxaloacetate in the intracellular. citrate oxaloacetate-lyase (forming acetate from the pro-S carboxymethyl group of citrate) (EC 4.1.3.6), encoded by C8J_1580.
- 2 H2O + formaldehyde ⇌ methanol + hydrogen peroxide in the intracellular. methanol:hydrogen-peroxide oxidoreductase (EC 1.11.1.21, 1.11.1.6, 1.11.1.7), encoded by C8J_1303.
- C15814 ⇌ C15815 in the intracellular. R07462 (EC 2.7.7.73), encoded by C8J_0983.
- 2-iminoacetate + C15815 + L-tyrosine zwitterion ⇌ 4-methyl-5-(2-phosphonatooxyethyl)thiazole(2-) in the intracellular. R07465, encoded by C8J_0982.
- 4-methyl-5-(2-phosphonatooxyethyl)thiazole(2-) ⇌ C15815 + 1-deoxy-D-xylulose 5-phosphate(2-) + L-tyrosine zwitterion in the intracellular. R07464, encoded by C8J_0982 or C8J_0981.
- H2O + cystathionine ⇌ homocysteine zwitterion + NH4(+) + pyruvate in the intracellular. Cystathionine L-homocysteine-lyase (deaminating) (EC 4.4.1.8), encoded by C8J_1308.
- pyruvate + 2-Hydroxyethyl-ThPP ⇌ H(+) + 2-acetyllactate + Thiamine diphosphate in the intracellular. 2-Acetolactate pyruvate-lyase (carboxylating) (EC 2.2.1.6), encoded by C8J_0536 or C8J_0537.
- isocitrate(3-) ⇌ citrate in the intracellular. citrate hydroxymutase (EC 4.2.1.3), encoded by C8J_0782.
- 2 H(+) + 2-oxoglutarate + Enzyme N6-(lipoyl)lysine ⇌ CO(2) + [Dihydrolipoyllysine-residue succinyltransferase] S-succinyldihydrolipoyllysine in the intracellular. 2-oxoglutarate:[dihydrolipoyllysine-residue succinyltransferase]-lipoyllysine 2-oxidoreductase (decarboxylating, acceptor-succinylating) (EC 1.2.4.2), encoded by C8J_0496 or C8J_0497 or C8J_0498 or C8J_0499.
- CoA + 2-oxoglutarate + NAD(+) ⇌ NADH(2-) + CO(2) + succinyl-CoA(5-) in the intracellular. 2-Oxoglutarate dehydrogenase complex (EC 1.2.1.52, 1.2.4.2, 1.8.1.4, 2.3.1.61), encoded by C8J_0496 or C8J_0497 or C8J_0498 or C8J_0499.
- H(+) + formate ⇌ CO(2) + H2 in the intracellular. R09094, encoded by C8J_1412 or C8J_1413 or C8J_1414 or C8J_1415.
- NAD(+) + (2R,3S)-3-isopropylmalate(2-) ⇌ NADH(2-) + CO(2) + 4-methyl-2-oxopentanoate in the intracellular. RXN-13158.c (EC 1.1.1.85), encoded by C8J_1624.
- 3 H(+) + 2 NADH(2-) + L-histidine zwitterion ⇌ L-histidinol(1+) + H2O + 2 NAD(+) in the intracellular. L-Histidinol:NAD+ oxidoreductase (EC 1.1.1.23), encoded by C8J_1500.
- (2S)-2-isopropylmalate(2-) ⇌ (2R,3S)-3-isopropylmalate(2-) in the intracellular. 3-isopropylmalate dehydratase (EC 4.2.1.33), encoded by C8J_1623 or C8J_1622.
- glycine + L-tyrosine zwitterion + L-aspartate(1-) + L-lysinium(1+) + L-threonine zwitterion + L-isoleucine zwitterion + L-leucine zwitterion + L-valine zwitterion + L-argininium(1+) + L-asparagine zwitterion + glutamate(1-) + L-glutamine zwitterion + L-proline + L-histidine zwitterion + L-alanine zwitterion + L-serine + L-cysteine zwitterion + L-methionine zwitterion + L-phenylalanine + L-tryptophan zwitterion + AMP + GMP(3-) + CMP + UMP(2-) + dAMP + dGMP(2-) + dCMP(2-) + dTMP + glycogen + ATP → ADP + phosphate + biomass in the biomass. BIOMASS_REACTION, no gene assigned.
- ATP + bicarbonate + Holo-[carboxylase] ⇌ Carboxybiotin-carboxyl-carrier protein + ADP + phosphate in the intracellular. biotin-carboxyl-carrier-protein:carbon-dioxide ligase (ADP-forming) (EC 6.3.4.14), encoded by C8J_1233 or C8J_0120 or C8J_0418 or C8J_1234.
- acetyl-CoA(4-) + Carboxybiotin-carboxyl-carrier protein ⇌ malonyl-CoA(5-) + Holo-[carboxylase] in the intracellular. Acetyl-CoA:carbon-dioxide ligase (ADP-forming) (EC 6.4.1.2), encoded by C8J_0120 or C8J_0418 or C8J_1233 or C8J_1234.